Transport reactions in Homo sapiens (part 17 of 20)
Subsystem of Generic genome-scale metabolic model of Homo sapiens (WalhoutLab/eFPA), a genome-scale metabolic model of Homo sapiens. It holds 4197 reactions and 608 genes.

3420. Transport of 7-Ketolithocholate, Sodium Symport
   Na+ [cytosol] + 7-Ketolithocholate [cytosol] <-> Na+ [extracellular] + 7-Ketolithocholate [extracellular]
   Genes: SLC10A1
   Evidence: PMID 19498215

3421. Transport of Glycylleucine by the Apical Pept1 Amino Acid Transporters
   H+ [extracellular] + Glycylleucine [extracellular] -> H+ [cytosol] + Glycylleucine [cytosol]
   Genes: SLC15A1
   Evidence: PMID 7858848, 14965252, 14977407, 10330047

3422. Menaquinone Secretion/ Uptake (Menaquinone 8)
   Menaquinone-8 [cytosol] <-> Menaquinone-8 [extracellular]
   Evidence: PMID 25901891

3423. Transport of Phenylpyruvate via Proton Symport
   H+ [extracellular] + phenylpyruvate [extracellular] <-> H+ [cytosol] + phenylpyruvate [cytosol]
   Genes: SLC16A7 or SLC16A3 or SLC16A1
   Evidence: PMID 4418160

3424. Transport of Phenylpyruvate via Proton Symport, Mitochondrial
   H+ [mitochondria] + phenylpyruvate [mitochondria] <-> H+ [cytosol] + phenylpyruvate [cytosol]
   Genes: MPC1 and MPC2
   Evidence: PMID 22883228, 25748677

3425. Transport of 3-Methoxy-4-Hydroxymandelate, Mitochondrial
   vanillylmandelate [mitochondria] -> vanillylmandelate [cytosol]
   Evidence: PMID 15317907

3426. Transport 3-Methoxy-4-Hydroxymandelate, Extracellular
   vanillylmandelate [cytosol] -> vanillylmandelate [extracellular]
   Evidence: PMID 15317907

3427. Transport of Glyoxylate, Extracellular
   glyoxalate [cytosol] -> glyoxalate [extracellular]
   Evidence: PMID 17055076, 23966945

3428. 2-Methylbutyrylglycine Transport, Mitochondrial
   2-methylbutyrylglycine [mitochondria] -> 2-methylbutyrylglycine [cytosol]

3429. 3-Methyl-Crotonyl-Glycine Transport, Mitochondrial
   3-methylcrotonoylglycine [mitochondria] -> 3-methylcrotonoylglycine [cytosol]

3430. Isovalerylglycine Transport, Mitochondrial
   isovalerylglycine [mitochondria] -> isovalerylglycine [cytosol]

3431. Transport of N-Acetyl-Tyrosine into Cytosol
   N-Acetyl-Tyrosine [mitochondria] -> N-Acetyl-Tyrosine [cytosol]
   Evidence: PMID 7705801, 2507878, 11005799

3432. Secretion of N-Acetyl-Tyrosine
   N-Acetyl-Tyrosine [cytosol] -> N-Acetyl-Tyrosine [extracellular]
   Evidence: PMID 7705801, 2507878, 11005799

3433. Transport of Succinylacetone
   Succinylacetone [cytosol] -> Succinylacetone [extracellular]

3434. Transport of Acetyl-Vanilalanine
   N-Acetylvanilalanine [mitochondria] -> N-Acetylvanilalanine [cytosol]

3435. Secretion of Acetyl-Vanilalanine
   N-Acetylvanilalanine [cytosol] -> N-Acetylvanilalanine [extracellular]

3436. Secretion of Vanil-Lactate
   Vanil-Lactate [cytosol] -> Vanil-Lactate [extracellular]

3437. Transport of 2-Hydroxy-3-Methyl-Valerate
   2-Hydroxy-3-Methyl-Valerate [cytosol] <-> 2-Hydroxy-3-Methyl-Valerate [extracellular]

3438. Transport of 2-Hydroxy-Isovalerate
   2-Hydroxy-Isovalerate [cytosol] <-> 2-Hydroxy-Isovalerate [extracellular]

3439. Transport of 2-Methyl-3-Hydroxy-Butyrate, Mitochondrial
   2-Methyl-3-Hydroxy-Butyrate [mitochondria] -> 2-Methyl-3-Hydroxy-Butyrate [cytosol]

3440. Transport of 2-Methyl-3-Hydroxy-Butyrate, Extracellular
   2-Methyl-3-Hydroxy-Butyrate [cytosol] -> 2-Methyl-3-Hydroxy-Butyrate [extracellular]

3441. Transport of 2-Methyl-3-Oxo-Valerate, Mitochondrial
   2-Methyl-3-Oxo-Valerate [mitochondria] -> 2-Methyl-3-Oxo-Valerate [cytosol]

3442. Transport of 2-Methyl-3-Hydroxy-Valerate
   2-Methyl-3-Hydroxy-Valerate [cytosol] -> 2-Methyl-3-Hydroxy-Valerate [extracellular]

3443. Transport of 3-Hydroxy-3-Methyl-Glutarate
   3-Hydroxy-3-Methyl-Glutarate [cytosol] -> 3-Hydroxy-3-Methyl-Glutarate [extracellular]

3444. Transport of 3-Methyl-Glutaconate, Mitochondrial
   3-Methyl-Glutaconate [mitochondria] -> 3-Methyl-Glutaconate [cytosol]

3445. Transport of 3-Methyl-Glutaconate, Extracellular
   3-Methyl-Glutaconate [cytosol] -> 3-Methyl-Glutaconate [extracellular]

3446. Transport of 3-Methyl-Glutarate
   3-Methyl-Glutarate [cytosol] -> 3-Methyl-Glutarate [extracellular]

3447. Transport of Propionyl-Glycine, Mitochondrial
   Propionyl-Glycine [mitochondria] -> Propionyl-Glycine [cytosol]

3448. Transport of Propionyl-Glycine, Extracellular
   Propionyl-Glycine [cytosol] -> Propionyl-Glycine [extracellular]

3449. Transport of Mevalonate-Lactone
   Mevalonate-Lactone [cytosol] -> Mevalonate-Lactone [extracellular]
   Evidence: PMID 11522061

3450. Transport of Tiglylglycine, Mitochondrial
   Tiglyl Glycine [mitochondria] -> Tiglyl Glycine [cytosol]

3451. Transport of Tiglylglycine, Extracellular
   Tiglyl Glycine [cytosol] -> Tiglyl Glycine [extracellular]

3452. Transport of 3-Hydroxy-Glutarate, Mitochondrial
   3-Hydroxy-Glutarate [mitochondria] -> 3-Hydroxy-Glutarate [cytosol]
   Evidence: PMID 16573641, 18348873, 16111821

3453. Transport of 3-Hydroxy-Glutarate, Extracellular
   3-Hydroxy-Glutarate [cytosol] -> 3-Hydroxy-Glutarate [extracellular]
   Evidence: PMID 16573641, 18348873, 16111821

3454. Transport of Glutaconate, Mitochondrial
   Glutaconate [mitochondria] -> Glutaconate [cytosol]
   Evidence: PMID 15922108

3455. Transport of Glutaconate, Extracellular
   Glutaconate [cytosol] -> Glutaconate [extracellular]
   Evidence: PMID 15922108

3456. Transport of 3-Hydroxy-Isovalerate, Mitochondrial
   3-Hydroxyisovaleric Acid [mitochondria] -> 3-Hydroxyisovaleric Acid [cytosol]
   Evidence: PMID 4684367, 7116632

3457. Transport of 3-Hydroxy-Isovalerate, Extracellular
   3-Hydroxyisovaleric Acid [cytosol] -> 3-Hydroxyisovaleric Acid [extracellular]
   Evidence: PMID 4684367, 7116632

3458. Transport of 3-Hydroxy-Adipate, Peroxisomal
   3-Hydroxy-Adipate [peroxisome] -> 3-Hydroxy-Adipate [cytosol]
   Evidence: PMID 2739576

3459. Transport of 3-Hydroxy-Adipate, Extracellular
   3-Hydroxy-Adipate [cytosol] -> 3-Hydroxy-Adipate [extracellular]
   Evidence: PMID 2739576

3460. Transportof 3-Hydroxy-Sebacic Acid, Peroxisomal
   3-Hydroxy-Sebacic Acid [peroxisome] -> 3-Hydroxy-Sebacic Acid [cytosol]
   Evidence: PMID 8295400, 14708889, 1444166

3461. Transport of 3-Hydroxy-Sebacic Acid, Extracellular, EC 2.3.1.1
   3-Hydroxy-Sebacic Acid [cytosol] -> 3-Hydroxy-Sebacic Acid [extracellular]
   Evidence: PMID 8295400, 14708889, 1444166

3462. Transport of 3-Hydoxy-Suberic Acid, Peroxisomal
   3-Hydoxy-Suberic Acid [peroxisome] -> 3-Hydoxy-Suberic Acid [cytosol]
   Evidence: PMID 2001377

3463. Transport of 3-Hydoxy-Suberic Acid, Extracellular
   3-Hydoxy-Suberic Acid [cytosol] -> 3-Hydoxy-Suberic Acid [extracellular]
   Evidence: PMID 2001377

3464. Transport of 5-Hydroxy-Hexanoate, Extracellular, EC 2.6.1.2
   5-Hydroxyhexanoic Acid [cytosol] -> 5-Hydroxyhexanoic Acid [extracellular]
   Evidence: PMID 8371066

3465. Transport of 7-Hydroxy-Octanoate, Extracellular
   7-Hydroxy-Octanoate [cytosol] -> 7-Hydroxy-Octanoate [extracellular]
   Evidence: PMID 8799296, 2094705

3466. Transport of Ethylmalonic Acid
   Ethylmalonic Acid [cytosol] -> Ethylmalonic Acid [extracellular]
   Evidence: PMID 500826, 8283379, 22133302, 8725270

3467. Transport of Hexanoyl-Glycine
   Hexanoyl-Glycine [cytosol] -> Hexanoyl-Glycine [extracellular]
   Evidence: PMID 500826, 8283379, 22133302, 8725270

3468. Transport of Methyl-Succinate
   Methyl-Succinate [cytosol] -> Methyl-Succinate [extracellular]
   Evidence: PMID 8799296, 2094705

3469. Transport of Suberyl-Glycine
   Suberyl-Glycine [cytosol] -> Suberyl-Glycine [extracellular]
   Evidence: PMID 2775902, 947635

3470. Transport of 4-Hydroxy-Butyrate, Mitochondrial
   4-Hydroxy-Butyrate [mitochondria] -> 4-Hydroxy-Butyrate [cytosol]
   Evidence: PMID 9553943, 3126356

3471. Transport of 4-Hydroxy-Butyrate, Extracellular
   4-Hydroxy-Butyrate [cytosol] -> 4-Hydroxy-Butyrate [extracellular]
   Evidence: PMID 9553943, 3126356

3472. 1-Alkyl 2-Acylglycerol 3-Phosphocholine Transport, EC 3.6.3.44, 3.6.3.1
   1-alkyl-2-lysoglycerol-3-phosphocholine [cytosol] + ATP [cytosol] + H2O [cytosol] -> 1-alkyl-2-lysoglycerol-3-phosphocholine [extracellular] + ADP [cytosol] + H+ [cytosol] + Pi [cytosol]
   Genes: ABCB4 or ATP8B1 or ATP8B2 or ABCA1 or ATP10A
   Evidence: PMID 9070263, 11355874, 25947375

3473. Transport of 1-Alkyl 2-Acteylglycerol 3-Phosphocholine, EC 3.6.3.44, 3.6.3.1
   2-acetyl-1-alkyl-sn-glycero-3-phosphocholine [cytosol] + ATP [cytosol] + H2O [cytosol] -> 2-acetyl-1-alkyl-sn-glycero-3-phosphocholine [extracellular] + ADP [cytosol] + H+ [cytosol] + Pi [cytosol]
   Genes: ABCB4 or ATP8B1 or ATP8B2 or ABCA1 or ATP10A
   Evidence: PMID 9070263, 11355874, 25947375

3474. Transport of Sphingomyeline
   SM pool [cytosol] -> SM pool [extracellular]

3475. Extracellular Transport of Digalactosylceramidesulfate, Active Transport, EC 3.6.3.44
   ATP [cytosol] + digalactosylceramidesulfate [cytosol] + H2O [cytosol] -> ADP [cytosol] + digalactosylceramidesulfate [extracellular] + H+ [cytosol] + Pi [cytosol]
   Genes: ABCB1 or ABCC1

3476. Extracellular Transport of Sphingomyeline, Active Transport, EC 3.6.3.44
   ATP [cytosol] + H2O [cytosol] + SM pool [cytosol] -> ADP [cytosol] + H+ [cytosol] + Pi [cytosol] + SM pool [extracellular]
   Genes: ABCB1 or ABCC1

3477. Transport of 2-Hydroxy-Glutarate, Extracellular
   2-Hydroxy-Glutarate [cytosol] -> 2-Hydroxy-Glutarate [extracellular]
   Evidence: PMID 16573641

3478. Transport of Glutarate, Extracellular
   Glutarate [cytosol] -> Glutarate [extracellular]

3479. Transport of 7Z, 10Z-Hexadecadienoic Acid into Cytosol
   7Z,10Z-Hexadecadienoic Acid [mitochondria] + H+ [inner mitochondria] -> H+ [mitochondria] + 7Z,10Z-Hexadecadienoic Acid [cytosol]
   Genes: UCP1
   Evidence: PMID 20388489, 18628202, 11446442, 10428973

3480. Transport of 7Z, 10Z-Hexadecadienoic Acid into Extracellular Space
   ATP [cytosol] + H2O [cytosol] + 7Z,10Z-Hexadecadienoic Acid [cytosol] -> ADP [cytosol] + H+ [cytosol] + Pi [cytosol] + 7Z,10Z-Hexadecadienoic Acid [extracellular]
   Evidence: PMID 24653705, 9831619, 5555776, 23104810

3481. Transport of 7, 10, 13-Hexadecatrienoic Acid into Cytosol
   (Z,Z,Z)-7,10,13-Hexadecatrienoic Acid [mitochondria] + H+ [inner mitochondria] -> H+ [mitochondria] + (Z,Z,Z)-7,10,13-Hexadecatrienoic Acid [cytosol]
   Genes: UCP1
   Evidence: PMID 20388489, 18628202, 11446442, 10428973

3482. Transport of 7, 10, 13-Hexadecatrienoic Acid into Extracellular Space
   ATP [cytosol] + H2O [cytosol] + (Z,Z,Z)-7,10,13-Hexadecatrienoic Acid [cytosol] -> ADP [cytosol] + H+ [cytosol] + Pi [cytosol] + (Z,Z,Z)-7,10,13-Hexadecatrienoic Acid [extracellular]
   Evidence: PMID 24653705, 9831619, 5555776, 23104810

3483. Transport of Trans-Delta-2-Heptadecanoic Acid, Mitochondrial
   Trans-Delta-2-Heptadecanoic Acid [mitochondria] + H+ [inner mitochondria] -> H+ [mitochondria] + Trans-Delta-2-Heptadecanoic Acid [cytosol]
   Genes: UCP1
   Evidence: PMID 20388489, 18628202, 11446442, 10428973

3484. Transport of Trans-Delta-2-Heptadecanoic Acid, Extracellular
   ATP [cytosol] + H2O [cytosol] + Trans-Delta-2-Heptadecanoic Acid [cytosol] -> ADP [cytosol] + H+ [cytosol] + Pi [cytosol] + Trans-Delta-2-Heptadecanoic Acid [extracellular]
   Evidence: PMID 24653705, 9831619, 5555776, 23104810

3485. Transport of Trans, Cis, Cis-2, 11, 14-Eicosatrienoic Acid
   ATP [cytosol] + H2O [cytosol] + Trans,Cis,Cis-2,11,14-Eicosatrienoic Acid [cytosol] -> ADP [cytosol] + H+ [cytosol] + Pi [cytosol] + Trans,Cis,Cis-2,11,14-Eicosatrienoic Acid [extracellular]

3486. Transport of 5, 8, 11, 14, 17-Eicosapentenoic Acid, Mitochondrial
   5,8,11,14,17-Eicosapentenoic Acid [mitochondria] + H+ [inner mitochondria] -> H+ [mitochondria] + 5,8,11,14,17-Eicosapentenoic Acid [cytosol]
   Genes: UCP1
   Evidence: PMID 20388489, 18628202, 11446442, 10428973

3487. Transport of 5, 8, 11, 14, 17-Eicosapentenoic Acid, Extracellular Space
   ATP [cytosol] + H2O [cytosol] + 5,8,11,14,17-Eicosapentenoic Acid [cytosol] -> ADP [cytosol] + H+ [cytosol] + Pi [cytosol] + 5,8,11,14,17-Eicosapentenoic Acid [extracellular]
   Evidence: PMID 24653705, 9831619, 5555776, 23104810

3488. Transport of Androst-4-Ene-3, 17-Dione, Extracellular
   4-androstene-3,17-dione [cytosol] + ATP [cytosol] + H2O [cytosol] -> ADP [cytosol] + H+ [cytosol] + Pi [cytosol] + 4-androstene-3,17-dione [extracellular]
   Genes: ABCB1
   Evidence: PMID 15290871

3489. Transport of 5Alpha-Androstane-3Alpha, 17Beta-Diol, Extracellular
   5alpha-androstane-3alpha,17beta-diol [cytosol] + ATP [cytosol] + H2O [cytosol] -> ADP [cytosol] + H+ [cytosol] + Pi [cytosol] + 5alpha-androstane-3alpha,17beta-diol [extracellular]
   Genes: ABCB1
   Evidence: PMID 15290871

3490. Transport of 2-Hydroxyestradiol-17Beta, Extracellular
   2-hydroxyestradiol-17beta [cytosol] + ATP [cytosol] + H2O [cytosol] -> ADP [cytosol] + H+ [cytosol] + Pi [cytosol] + 2-hydroxyestradiol-17beta [extracellular]
   Genes: ABCB1
   Evidence: PMID 15290871

3491. Transport of 2-Methoxyestrone, Extracellular
   2-methoxyestrone [cytosol] + ATP [cytosol] + H2O [cytosol] -> ADP [cytosol] + H+ [cytosol] + Pi [cytosol] + 2-methoxyestrone [extracellular]
   Genes: ABCB1
   Evidence: PMID 15290871

3492. Transport of 2-Methoxyestradiol-17Beta, Extracellular
   2-methoxyestradiol-17beta [cytosol] + ATP [cytosol] + H2O [cytosol] -> ADP [cytosol] + H+ [cytosol] + Pi [cytosol] + 2-methoxyestradiol-17beta [extracellular]
   Genes: ABCB1
   Evidence: PMID 15290871

3493. Transport of 21-Hydroxyallopregnanolone, Extracellular
   21-hydroxyallopregnanolone [cytosol] + ATP [cytosol] + H2O [cytosol] -> ADP [cytosol] + H+ [cytosol] + Pi [cytosol] + 21-hydroxyallopregnanolone [extracellular]
   Genes: ABCB1
   Evidence: PMID 15290871

3494. Transport of 11-Deoxycortisol, Extracellular
   11-deoxycortisol [cytosol] + ATP [cytosol] + H2O [cytosol] -> ADP [cytosol] + H+ [cytosol] + Pi [cytosol] + 11-deoxycortisol [extracellular]
   Genes: ABCB1
   Evidence: PMID 15290871

3495. Transport of 11-Deoxycorticosterone, Extracellular
   11-deoxycorticosterone [cytosol] + ATP [cytosol] + H2O [cytosol] -> ADP [cytosol] + H+ [cytosol] + Pi [cytosol] + 11-deoxycorticosterone [extracellular]
   Genes: ABCB1
   Evidence: PMID 15290871

3496. Transport of Pregnenolone, Extracellular
   ATP [cytosol] + H2O [cytosol] + pregnenolone [cytosol] -> ADP [cytosol] + H+ [cytosol] + Pi [cytosol] + pregnenolone [extracellular]
   Genes: ABCB1
   Evidence: PMID 15290871

3497. Transport of Allopregnanolone, Extracellular
   allopregnanolone [cytosol] + ATP [cytosol] + H2O [cytosol] -> ADP [cytosol] + H+ [cytosol] + Pi [cytosol] + allopregnanolone [extracellular]
   Genes: ABCB1
   Evidence: PMID 15290871

3498. Transport of 17Alpha-Hydroxyprogesterone, Extracellular
   17alpha-hydroxyprogesterone [cytosol] + ATP [cytosol] + H2O [cytosol] -> ADP [cytosol] + H+ [cytosol] + Pi [cytosol] + 17alpha-hydroxyprogesterone [extracellular]
   Genes: ABCB1
   Evidence: PMID 15290871

3499. Transport of 17Alpha-Hydroxypregnenolone, Extracellular
   17alpha-hydroxypregnenolone [cytosol] + ATP [cytosol] + H2O [cytosol] -> ADP [cytosol] + H+ [cytosol] + Pi [cytosol] + 17alpha-hydroxypregnenolone [extracellular]
   Genes: ABCB1
   Evidence: PMID 15290871

3500. Transport of 5Alpha-Pregnane-3, 20-Dione, Extracellular
   5alpha-pregnane-3,20-dione [cytosol] + ATP [cytosol] + H2O [cytosol] -> ADP [cytosol] + H+ [cytosol] + Pi [cytosol] + 5alpha-pregnane-3,20-dione [extracellular]
   Genes: ABCB1
   Evidence: PMID 15290871

3501. Transport of Pregnenolone Sulfate, Extracellular
   ATP [cytosol] + H2O [cytosol] + pregnenolone sulfate [cytosol] -> ADP [cytosol] + H+ [cytosol] + Pi [cytosol] + pregnenolone sulfate [extracellular]
   Genes: ABCB1
   Evidence: PMID 15290871

3502. Transport of 17Alpha-Hydroxypregnenolone Sulfate, Extracellular
   17alpha-hydroxypregnenolone sulfate [cytosol] + ATP [cytosol] + H2O [cytosol] -> ADP [cytosol] + H+ [cytosol] + Pi [cytosol] + 17alpha-hydroxypregnenolone sulfate [extracellular]
   Genes: ABCB1
   Evidence: PMID 15290871

3503. Transport (ATP-Dependent) into Extracellular Space, EC 3.6.3.44
   4-hydroxy-2-nonenal [cytosol] + ATP [cytosol] + H2O [cytosol] -> ADP [cytosol] + H+ [cytosol] + Pi [cytosol] + 4-hydroxy-2-nonenal [extracellular]
   Genes: ABCC1
   Evidence: PMID 17121932

3504. Transport by Glut-5 Transporter into Extracellular Space
   D-glucarate [extracellular] <-> D-glucarate [cytosol]
   Genes: SLC2A5
   Evidence: PMID 23084044

3505. 2-Hydroxyphenylacetate Proton Symport, Cytosol, EC 3.6.3.44
   2-hydroxyphenylacetate [cytosol] + H+ [cytosol] <-> H+ [extracellular] + 2-hydroxyphenylacetate [extracellular]
   Genes: SLC16A1
   Evidence: PMID 15686408

3506. N (8)-Acetylspermidinium Transport, Cytosol
   N8-acetylspermidine [cytosol] <-> N8-acetylspermidine [extracellular]
   Genes: SLC22A1
   Evidence: PMID 23851697

3507. Facilitated Diffusion Through Uniport Oct1 into Extracellular Space, EC 3.6.3.44
   N-methylhistamine [cytosol] <-> N-methylhistamine [extracellular]
   Genes: SLC22A3
   Evidence: PMID 12883891, 16648665

3508. Facilitated Diffusion Through Uniport Oct2 into Extracellular Space
   N-methylsalsolinol [cytosol] <-> N-methylsalsolinol [extracellular]
   Genes: SLC22A2
   Evidence: PMID 17460754

3509. Transport by Pmat Transporter into Extracellular Space, EC 3.6.3.44
   H+ [cytosol] + N-methylsalsolinol [cytosol] <-> H+ [extracellular] + N-methylsalsolinol [extracellular]
   Genes: SLC29A4
   Evidence: PMID 26376205

3510. Facilitated Diffusion Through Uniport Oct2 into Extracellular Space, EC 3.6.3.44
   salsolinol [cytosol] <-> salsolinol [extracellular]
   Genes: SLC22A2
   Evidence: PMID 17460754

3511. Transport by Monocarboxylate Transporter-2 into Extracellular Space
   H+ [extracellular] + 2-oxobutyrate [extracellular] <-> 2-oxobutyrate [cytosol] + H+ [cytosol]
   Genes: SLC16A7
   Evidence: PMID 9786900

3512. HMR_5348
   2-oxobutyrate [cytosol] + H+ [cytosol] -> 2-oxobutyrate [mitochondria] + H+ [mitochondria]
   Genes: SLC16A8 or SLC16A6 or SLC16A7 or SLC16A3 or SLC16A1 or SLC16A4 or SLC16A5
   Evidence: PMID 12107270, 12739169, 12829793, 17245649, 18375207, 8476015, 8557697, 9786900

3513. HMR_5349
   2-oxobutyrate [mitochondria] + H+ [inner mitochondria] -> 2-oxobutyrate [cytosol] + H+ [mitochondria]
   Genes: SLC16A8 or SLC16A6 or SLC16A7 or SLC16A3 or SLC16A1 or SLC16A4 or SLC16A5
   Evidence: PMID 17603022, 6240978, 7876265

3514. Transport by ABCg2 into Extracellular Space, EC 3.6.3.44
   ATP [cytosol] + H2O [cytosol] + protoporphyrin [cytosol] -> ADP [cytosol] + H+ [cytosol] + Pi [cytosol] + protoporphyrin [extracellular]
   Genes: ABCG2
   Evidence: PMID 20705604

3515. Tyraminium Proton Symport, Cytosol, EC 3.6.3.44
   H+ [cytosol] + tyramine [cytosol] <-> H+ [extracellular] + tyramine [extracellular]
   Genes: SLC29A4
   Evidence: PMID 16099839

3516. Tyraminium Transport, Cytosol, EC 3.6.3.44
   tyramine [cytosol] <-> tyramine [extracellular]
   Genes: SLC22A2 or SLC22A3 or SLC22A1
   Evidence: PMID 16722235

3517. Tryptaminium Transport, Cytosol
   H+ [cytosol] + tryptamine [cytosol] <-> H+ [extracellular] + tryptamine [extracellular]
   Genes: SLC29A4
   Evidence: PMID 16099839, 22396231

3518. Transport in via Sodium Symport into Extracellular Space
   Na+ [extracellular] + selenomethionine [extracellular] -> Na+ [cytosol] + selenomethionine [cytosol]
   Genes: (CLTRN and SLC6A19) or (ACE2 and SLC6A19) or SLC38A1 or SLC38A2 or SLC22A5 or SLC6A14
   Evidence: PMID 2723818

3519. Assumed Passive Diffusion into Extracellular Space
   selenomethionine [extracellular] <-> selenomethionine [cytosol]

3520. Transport (ATP-Dependent) into Extracellular Space
   5(S)-HEPE [cytosol] + ATP [cytosol] + H2O [cytosol] -> ADP [cytosol] + H+ [cytosol] + Pi [cytosol] + 5(S)-HEPE [extracellular]
   Genes: ABCC1 or ABCC4
   Evidence: PMID 18353444, 23945567

3521. Transport (ATP-Dependent) into Extracellular Space, EC 3.6.3.44
   5,15-DiHETE [cytosol] + ATP [cytosol] + H2O [cytosol] -> ADP [cytosol] + H+ [cytosol] + Pi [cytosol] + 5,15-DiHETE [extracellular]
   Genes: ABCC1 or ABCC4
   Evidence: PMID 18353444, 23945567

3522. Transport (ATP-Dependent) into Extracellular Space
   15-deoxy-prostaglandin J2 [cytosol] + ATP [cytosol] + H2O [cytosol] -> ADP [cytosol] + H+ [cytosol] + Pi [cytosol] + 15-deoxy-prostaglandin J2 [extracellular]
   Genes: ABCC1 or ABCC4
   Evidence: PMID 12835412, 18353444

3523. Transport (ATP-Dependent) into Extracellular Space, EC 3.6.3.44
   11-dehydro-thromboxane B2 [cytosol] + ATP [cytosol] + H2O [cytosol] -> ADP [cytosol] + H+ [cytosol] + Pi [cytosol] + 11-dehydro-thromboxane B2 [extracellular]
   Genes: ABCC1 or ABCC4
   Evidence: PMID 12835412, 18353444

3524. Transport by Ent1/Ent2 into Extracellular Space
   quinonoid dihydrobiopterin [extracellular] <-> quinonoid dihydrobiopterin [cytosol]
   Genes: SLC29A1 or SLC29A2
   Evidence: PMID 20956085

3525. Export Mediated by ATP Binding Cassette (ABC) Transporters, EC 3.6.3.44
   ATP [cytosol] + H2O [cytosol] + sphingosine-1-phosphate [cytosol] -> ADP [cytosol] + H+ [cytosol] + Pi [cytosol] + sphingosine-1-phosphate [extracellular]
   Genes: ABCC1 or ABCA1

3526. Facilitated Diffusion Through Uniport Octs Transporters into Extracellular Space
   1,3-diaminopropane [cytosol] <-> 1,3-diaminopropane [extracellular]
   Genes: SLC22A2 or SLC22A3 or SLC22A1
   Evidence: PMID 23458604, 21128598

3527. (3, 4-Dihydroxyphenyl)Acetate (Dopac) Transport, Cytosol
   3,4-dihydroxyphenylacetate [cytosol] <-> 3,4-dihydroxyphenylacetate [extracellular]
   Genes: SLC22A8 or SLC22A6
   Evidence: PMID 14737013

3528. 3, 4-Dihydroxymandelate Transport, Cytosol
   3,4-dihydroxymandelate [cytosol] <-> 3,4-dihydroxymandelate [extracellular]
   Genes: SLC22A8 or SLC22A6
   Evidence: PMID 14737013

3529. 5-Methoxytryptophol Transport, Cytosol
   5-methoxytryptophol [cytosol] <-> 5-methoxytryptophol [extracellular]
   Genes: SLC22A8 or SLC22A6
   Evidence: PMID 14737013

3530. Transport of Isobutyrylglycine into Cytosol
   isobutyrylglycine [mitochondria] -> isobutyrylglycine [cytosol]
   Evidence: PMID 20836999

3531. Transport of Isobutyrylglycine into Extracellular Space, EC 3.1.2.2
   isobutyrylglycine [cytosol] -> isobutyrylglycine [extracellular]
   Evidence: PMID 20836999

3532. Transport of N-Acetyl-L-Cysteine into Cytosol
   N-acetyl-L-cysteine [mitochondria] <-> N-acetyl-L-cysteine [cytosol]

3533. Transport of N-Acetyl-L-Cysteine into Extracellular Space
   N-acetyl-L-cysteine [cytosol] <-> N-acetyl-L-cysteine [extracellular]

3534. Transport of Trans-4-Coumarate, Mitochondrial
   4-coumarate [mitochondria] <-> 4-coumarate [cytosol]

3535. Transport of 4-Hydroxybenzoate, Extracellular Space
   4-hydroxybenzoate [cytosol] -> 4-hydroxybenzoate [extracellular]

3536. Transport of Succinic Semialdehyde, Mitochondrial
   succinate semialdehyde [mitochondria] <-> succinate semialdehyde [cytosol]

3537. Transport of Succinic Semialdehyde, Extracellular Space, EC 3.1.2.2
   succinate semialdehyde [cytosol] <-> succinate semialdehyde [extracellular]

3538. Transport of 15(R)-HEPE, Endoplasmatic Reticulum, Active Transport
   15(R)-HEPE [endoplasmic reticulum] + ATP [endoplasmic reticulum] + H2O [endoplasmic reticulum] -> 15(R)-HEPE [cytosol] + ADP [endoplasmic reticulum] + H+ [endoplasmic reticulum] + Pi [endoplasmic reticulum]
   Evidence: PMID 24653705, 9831619, 5555776, 23104810

3539. Transport of 15(R)-HEPE, Extracellular Space, Active Transport, EC 3.1.2.2
   15(R)-HEPE [cytosol] + ATP [cytosol] + H2O [cytosol] -> ADP [cytosol] + H+ [cytosol] + Pi [cytosol] + 15(R)-HEPE [extracellular]
   Evidence: PMID 24653705, 9831619, 5555776, 23104810

3540. Transport of Succinic Semialdehyde, Mitochondrial
   ecgonine-methyl ester [endoplasmic reticulum] <-> ecgonine-methyl ester [cytosol]

3541. Transport of Succinic Semialdehyde, Extracellular Space
   ecgonine-methyl ester [cytosol] <-> ecgonine-methyl ester [extracellular]

3542. Transport of 12 Hydroxy Arachidonic Acid, Endoplasmatic Reticulum, Active Transport
   12-hydroxy-arachidonate [endoplasmic reticulum] + ATP [endoplasmic reticulum] + H2O [endoplasmic reticulum] -> ADP [endoplasmic reticulum] + H+ [endoplasmic reticulum] + Pi [endoplasmic reticulum] + 12-hydroxy-arachidonate [cytosol]
   Evidence: PMID 9831619, 5555776, 23104810

3543. Transport of 12 Hydroxy Arachidonic Acid, Extracellular Space, Active Transport
   ATP [cytosol] + H2O [cytosol] + 12-hydroxy-arachidonate [cytosol] -> ADP [cytosol] + H+ [cytosol] + Pi [cytosol] + 12-hydroxy-arachidonate [extracellular]
   Evidence: PMID 9831619, 5555776, 23104810

3544. Transport of 18 Hydroxy Arachidonic Acid, Endoplasmatic Reticulum, Active Transport
   18-hydroxy-arachidonate [endoplasmic reticulum] + ATP [endoplasmic reticulum] + H2O [endoplasmic reticulum] -> ADP [endoplasmic reticulum] + H+ [endoplasmic reticulum] + Pi [endoplasmic reticulum] + 18-hydroxy-arachidonate [cytosol]
   Evidence: PMID 9831619, 5555776, 23104810

3545. Transport of 18 Hydroxy Arachidonic Acid, Extracellular Space, Active Transport
   ATP [cytosol] + H2O [cytosol] + 18-hydroxy-arachidonate [cytosol] -> ADP [cytosol] + H+ [cytosol] + Pi [cytosol] + 18-hydroxy-arachidonate [extracellular]
   Evidence: PMID 9831619, 5555776, 23104810

3546. Transport of Squalene, Endoplasmatic Reticulum, within Chylomicron
   squalene [endoplasmic reticulum] -> squalene [cytosol]
   Evidence: PMID 10998465

3547. Transport of Squalene, Extracellular Space, within Chylomicron
   squalene [cytosol] -> squalene [extracellular]
   Evidence: PMID 10998465

3548. Transport of 5-Guanidino-2-Oxopentanoic Acid, Peroxisomal
   5-guanidino-2-oxopentanoate [peroxisome] <-> 5-guanidino-2-oxopentanoate [cytosol]

3549. Transport of 5-Guanidino-2-Oxopentanoic Acid, Extracellular
   5-guanidino-2-oxopentanoate [cytosol] <-> 5-guanidino-2-oxopentanoate [extracellular]

3550. Transport of 3Beta-Hydroxyandrost-5-En-17-One
   ATP [cytosol] + dehydroepiandrosterone [cytosol] + H2O [cytosol] -> ADP [cytosol] + H+ [cytosol] + Pi [cytosol] + dehydroepiandrosterone [extracellular]
   Evidence: PMID 15448171

3551. Transport of 16Alpha-Hydroxydehydroepiandrosterone, Endoplasmatic Reticulum
   16alpha-hydroxydehydroepiandrosterone [endoplasmic reticulum] + ATP [cytosol] + H2O [cytosol] -> ADP [cytosol] + H+ [cytosol] + Pi [cytosol] + 16alpha-hydroxydehydroepiandrosterone [cytosol]
   Evidence: PMID 15290871

3552. Transport of 16Alpha-Hydroxydehydroepiandrosterone, Extracellular
   ATP [cytosol] + H2O [cytosol] + 16alpha-hydroxydehydroepiandrosterone [cytosol] -> ADP [cytosol] + H+ [cytosol] + Pi [cytosol] + 16alpha-hydroxydehydroepiandrosterone [extracellular]
   Genes: ABCB1
   Evidence: PMID 15290871

3553. Transport of 5Alpha-Androstane-3, 17-Dione, Endoplasmatic Reticulum
   5alpha-androstane-3,17-dione [endoplasmic reticulum] + ATP [cytosol] + H2O [cytosol] -> 5alpha-androstane-3,17-dione [cytosol] + ADP [cytosol] + H+ [cytosol] + Pi [cytosol]
   Evidence: PMID 15290871

3554. Transport of 5Alpha-Androstane-3, 17-Dione, Extracellular
   5alpha-androstane-3,17-dione [cytosol] + ATP [cytosol] + H2O [cytosol] -> ADP [cytosol] + H+ [cytosol] + Pi [cytosol] + 5alpha-androstane-3,17-dione [extracellular]
   Genes: ABCB1
   Evidence: PMID 15290871

3555. Transport of Estrone, Extracellular
   ATP [cytosol] + estrone [cytosol] + H2O [cytosol] -> ADP [cytosol] + H+ [cytosol] + Pi [cytosol] + estrone [extracellular]
   Evidence: PMID 15290871, 11105986

3556. Transport of 2-Hydroxyestrone, Extracellular
   2-hydroxyestrone [cytosol] + ATP [cytosol] + H2O [cytosol] -> ADP [cytosol] + H+ [cytosol] + Pi [cytosol] + 2-hydroxyestrone [extracellular]
   Evidence: PMID 15290871, 11105986

3557. Transport of Cholesterol-Ester-Palm, Endoplasmatic Reticulum, within Lipoproteins
   cholesterol-ester-palm [endoplasmic reticulum] -> cholesterol-ester-palm [cytosol]
   Evidence: PMID 10998465

3558. Transport of Cholesterol-Ester-Palm, Extracellular Space, within Lipoproteins
   cholesterol-ester-palm [cytosol] -> cholesterol-ester-palm [extracellular]
   Evidence: PMID 10998465

3559. Transport of (24S)-24-Hydroxycholesterol, Endoplasmatic Reticulum, within Lipoproteins
   24-hydroxycholesterol [endoplasmic reticulum] -> 24-hydroxycholesterol [cytosol]
   Evidence: PMID 10998465

3560. Transport of (24S)-24-Hydroxycholesterol, Extracellular Space, within Lipoproteins
   24-hydroxycholesterol [cytosol] -> 24-hydroxycholesterol [extracellular]
   Evidence: PMID 10998465

3561. Transport of 25-Hydroxycholesterol, Endoplasmatic Reticulum, within Lipoproteins
   25-hydroxycholesterol [endoplasmic reticulum] -> 25-hydroxycholesterol [cytosol]
   Evidence: PMID 10998465

3562. Transport of 25-Hydroxycholesterol, Extracellular Space, within Lipoproteins
   25-hydroxycholesterol [cytosol] -> 25-hydroxycholesterol [extracellular]
   Evidence: PMID 10998465

3563. Transport of Desmosterol, Endoplasmatic Reticulum, within Lipoproteins
   desmosterol [endoplasmic reticulum] -> desmosterol [cytosol]
   Evidence: PMID 10998465

3564. Transport of Desmosterol, Extracellular Space, within Lipoproteins
   desmosterol [cytosol] -> desmosterol [extracellular]
   Evidence: PMID 10998465

3565. Transport of 3-Iodo-L-Tyrosine
   3-iodo-L-tyrosine [cytosol] + Na+ [extracellular] <-> Na+ [cytosol] + 3-iodo-L-tyrosine [extracellular]

3566. Transport of 3, 5-Diiodo-L-Tyrosine
   3,5-diiodo-L-tyrosine [cytosol] + Na+ [extracellular] <-> Na+ [cytosol] + 3,5-diiodo-L-tyrosine [extracellular]

3567. Transport of 13-Cis-Retinoate
   13-cis-retinoate [cytosol] <-> 13-cis-retinoate [extracellular]

3568. Transport of 9-Cis-Retinoate
   9-cis-retinoate [cytosol] <-> 9-cis-retinoate [extracellular]

3569. 2, 5-Dihydroxybenzoate Diffusion, Cytosol
   2,5-dihydroxybenzoate [cytosol] <-> 2,5-dihydroxybenzoate [extracellular]

3570. Formyl-N-Acetyl-5-Methoxykynurenamine Diffusion, Cytosol
   formyl-N-acetyl-5-methoxykynurenamine [cytosol] <-> formyl-N-acetyl-5-methoxykynurenamine [extracellular]

3571. Peroxynitrite Diffusion, Cytosol
   peroxynitrite [cytosol] <-> peroxynitrite [extracellular]
   Evidence: PMID 19267456

3572. Transport of HomocysteineThiolactone
   homocysteine-thiolactone [cytosol] <-> homocysteine-thiolactone [extracellular]
   Evidence: PMID 22406444

3573. Transport (ATP-Dependent) into Extracellular Space
   ATP [cytosol] + gamma-glutamyl-cysteine [cytosol] + H2O [cytosol] -> ADP [cytosol] + H+ [cytosol] + Pi [cytosol] + gamma-glutamyl-cysteine [extracellular]
   Evidence: PMID 12897433

3574. Melatonin Diffusion, Cytosol
   melatonin [cytosol] -> melatonin [extracellular]
   Evidence: PMID 15649735

3575. 6-Hydroxymelatonin Diffusion, Cytosol
   6-hydroxymelatonin [cytosol] -> 6-hydroxymelatonin [extracellular]

3576. Assumed Passive Diffusion into Extracellular Space
   picolinic acid [cytosol] <-> picolinic acid [extracellular]

3577. Assumed Passive Diffusion into Extracellular Space
   uroporphyrin I [cytosol] <-> uroporphyrin I [extracellular]

3578. Assumed Passive Diffusion into Extracellular Space
   porphobilinogen [cytosol] <-> porphobilinogen [extracellular]

3579. Assumed Passive Diffusion into Extracellular Space
   propane-1,2-diol [cytosol] <-> propane-1,2-diol [extracellular]

3580. Assumed Passive Diffusion into Extracellular Space
   S-adenosylmethioninamine [cytosol] <-> S-adenosylmethioninamine [extracellular]
   Evidence: PMID 12031851

3581. Assumed Passive Diffusion into Extracellular Space
   L-xylulose [cytosol] <-> L-xylulose [extracellular]

3582. Assumed Passive Diffusion into Extracellular Space
   D-xylulose [cytosol] <-> D-xylulose [extracellular]

3583. Assumed Passive Diffusion into Extracellular Space
   D-gluconic acid [cytosol] <-> D-gluconic acid [extracellular]

3584. Assumed Passive Diffusion into Extracellular Space
   malonic-dialdehyde [cytosol] <-> malonic-dialdehyde [extracellular]
   Evidence: PMID 7132582

3585. Assumed Passive Diffusion into Extracellular Space
   Methanethiol [cytosol] <-> Methanethiol [extracellular]

3586. Assumed Passive Diffusion into Extracellular Space
   imidazole-4-acetate [extracellular] <-> imidazole-4-acetate [cytosol]

3587. Passive Diffusion into Extracellular Space
   sphinganine [extracellular] <-> sphinganine [cytosol]
   Evidence: PMID 16009329, 25133174

3588. HMR_8737
   sphinganine [cytosol] <-> sphinganine [endoplasmic reticulum]

3589. Sphinganine Intracellular Transport
   sphinganine [cytosol] <-> sphinganine [nucleus]

3590. Sphinganine Intracellular Transport
   sphinganine [cytosol] <-> sphinganine [Golgi apparatus]

3591. Assumed Passive Diffusion into Extracellular Space
   2-arachidonoylglycerol [cytosol] <-> 2-arachidonoylglycerol [extracellular]
   Evidence: PMID 16808043, 25817877

3592. Transport (ATP-Dependent) into Extracellular Space
   12,13-hydroxyoctadec-9(z)-enoate [cytosol] + ATP [cytosol] + H2O [cytosol] -> ADP [cytosol] + H+ [cytosol] + Pi [cytosol] + 12,13-hydroxyoctadec-9(z)-enoate [extracellular]
   Evidence: PMID 9831619, 5555776, 23104810

3593. Transport (ATP-Dependent) into Extracellular Space
   9,10-hydroxyoctadec-12(Z)-enoate [cytosol] + ATP [cytosol] + H2O [cytosol] -> ADP [cytosol] + H+ [cytosol] + Pi [cytosol] + 9,10-hydroxyoctadec-12(Z)-enoate [extracellular]
   Evidence: PMID 9831619, 5555776, 23104810

3594. Transport to Extracellular Space
   fructose-1,6-bisphosphate [cytosol] <-> fructose-1,6-bisphosphate [extracellular]

3595. Transport of Cocaine
   cocaine [extracellular] <-> cocaine [cytosol]

3596. Transport of Cocaine, Endoplasmic Reticulum
   cocaine [cytosol] <-> cocaine [endoplasmic reticulum]

3597. Transport of 5-Amino-2-Oxopentanoic Acid, Peroxisome
   5-amino-2-oxopentanoic acid [peroxisome] <-> 5-amino-2-oxopentanoic acid [cytosol]

3598. Transport of 5-Amino-2-Oxopentanoic Acid, Extracellular
   5-amino-2-oxopentanoic acid [cytosol] <-> 5-amino-2-oxopentanoic acid [extracellular]

3599. Transport of Lanosterol, Endoplasmic Reticulum
   lanosterol [endoplasmic reticulum] -> lanosterol [cytosol]

3600. Transport of Lanosterol
   lanosterol [cytosol] -> lanosterol [extracellular]
   Evidence: PMID 10998465

3601. Dopamine 4-0-Sulfate Transport (Diffusion)
   Dopamine 4-O-Sulphate [cytosol] -> Dopamine 4-O-Sulphate [extracellular]
   Evidence: PMID 23826355

3602. Dopamine 4-O-Glucuronide Transport, EC 3.6.3.44
   ATP [cytosol] + H2O [cytosol] + Dopamine-4-O-Glucuronide [cytosol] -> ADP [cytosol] + H+ [cytosol] + Pi [cytosol] + Dopamine-4-O-Glucuronide [extracellular]
   Genes: ABCC1

3603. Dopamine 3-O-Glucuronide Transport, EC 3.6.3.44
   ATP [cytosol] + H2O [cytosol] + Dopamine-3-O-Glucuronide [cytosol] -> ADP [cytosol] + H+ [cytosol] + Pi [cytosol] + Dopamine-3-O-Glucuronide [extracellular]
   Genes: ABCC1
   Evidence: PMID 8640791

3604. Transport of 5-S-Glutathionyl-L-Dopa, EC 3.6.3.44
   5-S-glutathionyl-L-dopa [cytosol] + ATP [cytosol] + H2O [cytosol] -> ADP [cytosol] + H+ [cytosol] + Pi [cytosol] + 5-S-glutathionyl-L-dopa [extracellular]
   Genes: RALBP1 or ABCC1
   Evidence: PMID 9164836

3605. Transport of 5-S-Cysteinyldopa
   5-S-cysteinyldopa [cytosol] <-> 5-S-cysteinyldopa [extracellular]

3606. Transport of 4-S-Glutathionyl-5, 6-Dihydroxyindoline
   ATP [cytosol] + H2O [cytosol] + 4-S-Glutathionyl-5,6-Dihydroxyindoline [cytosol] -> ADP [cytosol] + H+ [cytosol] + Pi [cytosol] + 4-S-Glutathionyl-5,6-Dihydroxyindoline [extracellular]

3607. Transport of 5-S-Cysteinyldopamine
   5-S-Cysteinyldopamine [cytosol] <-> 5-S-Cysteinyldopamine [extracellular]

3608. Transport of 5-S-Glutathionyl-Dopamine, EC 3.6.3.44
   5-S-glutathionyl-dopamine [cytosol] + ATP [cytosol] + H2O [cytosol] -> ADP [cytosol] + H+ [cytosol] + Pi [cytosol] + 5-S-glutathionyl-dopamine [extracellular]
   Genes: RALBP1 or ABCC1

3609. Transport of 6, 7-Dihydroxy-1, 2, 3, 4-Tetrahydroisoquinoline
   6,7-dihydroxy-1,2,3,4-tetrahydroisoquinoline [cytosol] <-> 6,7-dihydroxy-1,2,3,4-tetrahydroisoquinoline [extracellular]
   Evidence: PMID 8420138

3610. Transport of 6, 7-Dihydroxy-1, 2, 3, 4-Tetrahydroisoquinoline
   1,2-dehydrosalsolinol [cytosol] <-> 1,2-dehydrosalsolinol [extracellular]
   Evidence: PMID 8420138

3611. Ganglioside Ga1 (Asialo Gm1) Endocytosis
   GA1 [extracellular] -> GA1 [lysosome]

3612. Ganglioside Gm1A Endocytosis
   GM1alpha [extracellular] -> GM1alpha [lysosome]

3613. Ganglioside Gm2A Endocytosis
   GM2alpha [extracellular] -> GM2alpha [lysosome]